Amino sugar and nucleotide sugar metabolism - Arthrobacter sp. PAMC25284
KEGG pathway artc00520
Organism: Arthrobacter sp. PAMC25284 (Prokaryotes > Bacteria > Actinomycetota > Arthrobacter)
Genes are placed on KEGG's reference pathway by orthology. The organism may not use every step.
Only part of this genome's gene assignments is listed here.
Class: Metabolism > Glycan biosynthesis and metabolism

## UDP-GlcNAc biosynthesis, prokaryotes, Fru-6P => UDP-GlcNAc (module M00909, complete in this genome)
1) D-Fructose 6-phosphate => D-Glucosamine 6-phosphate. L-Glutamine + D-Fructose 6-phosphate <=> L-Glutamate + D-Glucosamine 6-phosphate (R00768, EC 2.6.1.16). Catalysed by glutamine---fructose-6-phosphate transaminase (isomerizing): glmS (KY499_15770).
2) D-Glucosamine 6-phosphate <=> alpha-D-Glucosamine 1-phosphate. alpha-D-Glucosamine 1-phosphate <=> D-Glucosamine 6-phosphate (R02060, EC 5.4.2.10). Catalysed by phosphoglucosamine mutase: glmM (KY499_15750).
3) alpha-D-Glucosamine 1-phosphate => N-Acetyl-alpha-D-glucosamine 1-phosphate. Acetyl-CoA + alpha-D-Glucosamine 1-phosphate <=> CoA + N-Acetyl-alpha-D-glucosamine 1-phosphate (R05332, EC 2.3.1.157). Catalysed by bifunctional UDP-N-acetylglucosamine pyrophosphorylase / glucosamine-1-phosphate N-acetyltransferase: glmU (KY499_06685).
4) N-Acetyl-alpha-D-glucosamine 1-phosphate => UDP-N-acetyl-alpha-D-glucosamine. UTP + N-Acetyl-alpha-D-glucosamine 1-phosphate <=> Diphosphate + UDP-N-acetyl-alpha-D-glucosamine (R00416, EC 2.7.7.23). Catalysed by bifunctional UDP-N-acetylglucosamine pyrophosphorylase / glucosamine-1-phosphate N-acetyltransferase: glmU.

## UDP-Glc biosynthesis, Glc => UDP-Glc (module M00549, complete in this genome)
1) alpha-D-Glucose => alpha-D-Glucose 6-phosphate. Polyphosphate + alpha-D-Glucose <=> Polyphosphate + alpha-D-Glucose 6-phosphate (R02189, EC 2.7.1.63). Catalysed by polyphosphate glucokinase: KY499_04865.
2) alpha-D-Glucose 6-phosphate <=> D-Glucose 1-phosphate. D-Glucose 1-phosphate <=> alpha-D-Glucose 6-phosphate (R00959, EC 5.4.2.2). Catalysed by phosphoglucomutase: pgm (KY499_11205).
3) D-Glucose 1-phosphate <=> UDP-glucose. UTP + D-Glucose 1-phosphate <=> Diphosphate + UDP-glucose (R00289, EC 2.7.7.9). Catalysed by UTP--glucose-1-phosphate uridylyltransferase: galU (KY499_14700), galU (KY499_15980).

## UDP-Gal biosynthesis, Gal => UDP-Gal (module M00554, complete in this genome)
1) alpha-D-Galactose => alpha-D-Galactose 1-phosphate. ATP + alpha-D-Galactose <=> ADP + alpha-D-Galactose 1-phosphate (R01092, EC 2.7.1.6). Catalysed by galactokinase: galK (KY499_02120), galK (KY499_07000).
2) alpha-D-Galactose 1-phosphate <=> UDP-alpha-D-galactose. UDP-glucose + alpha-D-Galactose 1-phosphate <=> D-Glucose 1-phosphate + UDP-alpha-D-galactose (R00955, EC 2.7.7.12). Catalysed by UDPglucose--hexose-1-phosphate uridylyltransferase: galT (KY499_12720).

## Further reactions
* UDP-N-acetyl-alpha-D-glucosamine => UDP-N-acetyl-3-(1-carboxyvinyl)-D-glucosamine. Phosphoenolpyruvate + UDP-N-acetyl-alpha-D-glucosamine <=> UDP-N-acetyl-3-(1-carboxyvinyl)-D-glucosamine + Orthophosphate (R00660, EC 2.5.1.7). Catalysed by UDP-N-acetylglucosamine 1-carboxyvinyltransferase: murA (KY499_00125).
* D-Fructose 6-phosphate <=> D-Mannose 6-phosphate. D-Mannose 6-phosphate <=> D-Fructose 6-phosphate (R00772, EC 5.3.1.8). Catalysed by mannose-6-phosphate isomerase: manA (KY499_06825).
* UDP-glucose <=> UDP-alpha-D-galactose (R00291, EC 5.1.3.2). Catalysed by UDP-glucose 4-epimerase: galE (KY499_02115), galE (KY499_06835), galE (KY499_13070).
* UDP-N-acetyl-alpha-D-glucosamine <=> UDP-N-acetyl-D-mannosamine (R00420, EC 5.1.3.14). Catalysed by UDP-N-acetylglucosamine 2-epimerase (non-hydrolysing): wecB (KY499_00365).
* N-Acetyl-D-glucosamine 6-phosphate => D-Glucosamine 6-phosphate. N-Acetyl-D-glucosamine 6-phosphate + H2O <=> D-Glucosamine 6-phosphate + Acetate (R02059, EC 3.5.1.25). Catalysed by N-acetylglucosamine-6-phosphate deacetylase: nagA (KY499_13655), nagA (KY499_13935).
* D-Glucose 1-phosphate <=> ADP-glucose. ATP + D-Glucose 1-phosphate <=> Diphosphate + ADP-glucose (R00948, EC 2.7.7.27). Catalysed by glucose-1-phosphate adenylyltransferase: glgC (KY499_02655).
* D-Glucose 1-phosphate => dTDP-glucose. dTTP + D-Glucose 1-phosphate <=> Diphosphate + dTDP-glucose (R02328, EC 2.7.7.24). Catalysed by glucose-1-phosphate thymidylyltransferase: rfbA (KY499_16940).

## Modules complete in this genome
* UDP-Glc biosynthesis, Glc => UDP-Glc (M00549)
* UDP-Gal biosynthesis, Gal => UDP-Gal (M00554)
* UDP-GlcNAc biosynthesis, prokaryotes, Fru-6P => UDP-GlcNAc (M00909)
* UDP-Galf biosynthesis, UDP-Glc => UDP-Galf (M01004)
* GDP-Man biosynthesis, Fru-6P => GDP-Man (M01000)
